AGORA2 Helicobacter pylori Hp H 24b: O-glycan degradation
Organism: Helicobacter pylori Hp H 24b
4 reactions and 1 gene.
Reactions are grouped by the subsystem they have in other AGORA2 strains.

- CMP-N-acetyl-beta-neuraminate(2-) + ganglioside GM1 <=> CMP + GD1b + H+ in the cytoplasm. GD1b synthase, encoded by AYS76_RS05360.
- N-Acetyl-D-galactosaminyl-1,4-beta-N-acetylneuraminyl-2,3-alpha-D- galactosyl-1,4-beta-D-glucosylceramide + CMP-N-acetyl-beta-neuraminate(2-) <=> CMP + GD2 + H+ in the cytoplasm. GD2 synthase, encoded by AYS76_RS05360.
- CMP-N-acetyl-beta-neuraminate(2-) + GT1a <=> CMP + GQ1 + H+ in the cytoplasm. GQ1 synthase, encoded by AYS76_RS05360.
- CMP-N-acetyl-beta-neuraminate(2-) + N-acetylneuraminosyl-D-galactosyl-N-acetyl-D-galactosaminyl-(N-acetylneuraminosyl)-D-galactosyl-D-glucosylceramide dianion <=> CMP + GT1b + H+ in the cytoplasm. GT1b synthase, encoded by AYS76_RS05360.